A KEGG organism pathway
Organism: Campylobacter coli FB1 (Prokaryotes > Bacteria > Campylobacterota > Campylobacter)
Derived from the reference map by orthology, which does not show that the pathway is active here.

Reactions
  di-trans,poly-cis-Undecaprenyl diphosphate => di-trans,poly-cis-Undecaprenyl phosphate. di-trans,poly-cis-Undecaprenyl diphosphate + H2O <=> di-trans,poly-cis-Undecaprenyl phosphate + Orthophosphate (R05627, EC 3.6.1.27). Catalysed by undecaprenyl-diphosphatase: uppP (VC76_01155).
  CDP-ribitol + Und-PP-GlcNAc-ManNAc-GroP-RboP => PolyRboP-WTA. n CDP-ribitol + Und-PP-GlcNAc-ManNAc-GroP-RboP <=> n CMP + PolyRboP-WTA (R12865, EC 2.7.8.47). Catalysed by CDP-ribitol ribitolphosphotransferase / teichoic acid ribitol-phosphate polymerase: epsJ_2 (VC76_07105).
  (GlcNAc)1 (Gro)2 (ManNAc)1 (P)2 (PP-Und)1 + CDP-ribitol => (GlcNAc)1 (Gro)2 (ManNAc)1 (Rib-ol)1 (*)1 (P)3 (PP-Und)1. n CDP-ribitol + G13172 <=> n CMP + G13173 (R12869, EC 2.7.8.14). Catalysed by CDP-ribitol ribitolphosphotransferase / teichoic acid ribitol-phosphate polymerase: epsJ_2.

Name of this pathway: Teichoic acid biosynthesis - Campylobacter coli FB1
KEGG pathway ccof00552
Class: Metabolism > Glycan biosynthesis and metabolism

Teichoic acids (TAs) are a class of cell surface glycopolymers found in the cell wall of Gram-positive bacteria. They are anionic polymers consisting of glycerol phosphate (GroP) or ribitol phosphate (RboP) repeat units linked by phosphodiester bonds. There are two types of teichoic acids: wall teichoic acid (WTA), which is attached to peptidoglycan by a disaccharide linkage unit, and lipoteichoic acid (LTA), which is attached to the plasma membrane by the Glc-DAG anchor. The repat units of both WTA and LTA may further be modified by glycosyl residues and/or D-alanine esters, generating structural variations.
